One subsystem of Model Exported from COBRA Toolbox (hongzhonglu/yeast_GEM_multi_omics_analysis), a genome-scale metabolic model of Saccharomyces cerevisiae S288C: 11 reactions and 8 genes.

- chorismate + L-glutamine -> 4-amino-4-deoxychorismate + L-glutamate in the cytoplasm. 4-amino-4-deoxychorismate synthase, encoded by ABZ1.
- 4-amino-4-deoxychorismate -> 4-aminobenzoate + H+ + pyruvate in the cytoplasm. 4-aminobenzoate synthase, encoded by ABZ2.
- 7,8-dihydropteroate + ATP + L-glutamate -> ADP + dihydrofolic acid + H+ + phosphate in the cytoplasm. dihydrofolate synthase, encoded by FOL3. MetaNetX ID curated (PR #220)
- dihydrofolic acid + H+ + NADPH -> NADP(+) + THF in the cytoplasm. dihydrofolate reductase, encoded by DFR1.
- dihydrofolic acid + H+ + NADPH -> NADP(+) + THF in the cytoplasm. dihydrofolate reductase, encoded by DFR1.
- 7,8-dihydroneopterin -> 2-amino-6-(hydroxymethyl)-7,8-dihydropteridin-4-ol + glycolaldehyde in the cytoplasm. dihydroneopterin aldolase, encoded by FOL1.
- 2-amino-6-(hydroxymethyl)-7,8-dihydropteridin-4-ol + 4-aminobenzoate -> 7,8-dihydropteroate + H2O in the cytoplasm. dihydropteroate synthase, encoded by FOL1. MetaNetX ID curated (PR #220)
- GTP + H2O -> 7,8-dihydroneopterin 3'-triphosphate + formate + H+ in the cytoplasm. GTP cyclohydrolase I, encoded by FOL2.
- 7,8-dihydroneopterin 3'-triphosphate + 3 H2O -> 7,8-dihydroneopterin + 2 H+ + 3 phosphate in the cytoplasm. alkaline phosphatase (dihydroneopterin), encoded by PHO8. MetaNetX ID curated (PR #220)
- 7,8-dihydroneopterin 3'-triphosphate + H2O -> 7,8-dihydroneopterin 3'-phosphate + diphosphate + H+ in the cytoplasm. dihydroneopterin triphosphate pyrophosphatase, no gene assigned.
- 7,8-dihydroneopterin 3'-phosphate + H2O -> 7,8-dihydroneopterin + phosphate in the cytoplasm. dihydroneopterin monophosphate dephosphorylase, encoded by GET3. MetaNetX ID curated (PR #220)

Genes: ABZ1, ABZ2, PHO8, DFR1, FOL3, FOL1, GET3, FOL2

Subsystem: Folate biosynthesis